Vitamin B12 metabolism in Streptococcus agalactiae CCUG 29782
Subsystem of AGORA2 Streptococcus agalactiae CCUG 29782, a genome-scale metabolic model of Streptococcus agalactiae CCUG 29782, version 2.01. It holds 10 reactions.

- ATP + Cobinamide + H+ <=> Adenosyl cobinamide + triphosphate(5-) in the cytosol. Cobinamide adenyltransferase (EC 2.5.1.17), no gene assigned. MetaNetX MNXR81868.
- Adenosyl cobinamide + ATP => Adenosyl cobinamide phosphate + ADP + H+ in the cytosol. Adenosyl cobinamide kinase (EC 2.7.1.156), no gene assigned. MetaNetX MNXR81559.
- Adenosyl cobinamide phosphate + GTP + H+ => Adenosine-GDP-cobinamide + Diphosphate in the cytosol. Adenosyl cobinamide phosphate guanyltransferase (EC 2.7.1.156), no gene assigned. MetaNetX MNXR356.
- Adenosine-GDP-cobinamide + N1-(alpha-D-ribosyl)-5,6-dimethylbenzimidazole => Adenosylcobalamin + GMP + H+ in the cytosol. Adenosylcobalamin 5-phosphate synthase (EC 3.1.3.73), no gene assigned. MetaNetX MNXR81563.
- 2 S-Adenosyl-L-methionine + Coproporphyrinogen III => 2 CO2 + 2 5-Deoxyadenosine + 2 L-methionine + Protoporphyrinogen IX in the cytosol. Oxygen Independent coproporphyrinogen-III oxidase (EC 1.3.99.22), no gene assigned. MetaNetX MNXR1273.
- 3 Fumarate + Protoporphyrinogen IX => Protoporphyrin + 3 Succinate in the cytosol. protoporphyrinogen oxidase (anaerobic) (EC 1.3.3.4), no gene assigned. MetaNetX MNXR69778.
- N1-(5-Phospho-alpha-D-ribosyl)-5,6-dimethylbenzimidazole + H2O => phosphate + N1-(alpha-D-ribosyl)-5,6-dimethylbenzimidazole in the cytosol. alpha-ribazole 5-phosphate phosphatase (EC 3.1.3.-), no gene assigned. MetaNetX MNXR4671.
- 2 S-Adenosyl-L-methionine + Uroporphyrinogen III => 2 S-Adenosyl-L-homocysteine + dihydrosirohydrochlorin + H+ in the cytosol. uroporphyrinogen methyltransferase (EC 2.1.1.107), no gene assigned. MetaNetX MNXR5286.
- dihydrosirohydrochlorin + NAD+ => H+ + NADH + sirohydrochlorin in the cytosol. sirohydrochlorin dehydrogenase (NAD) (EC 1.3.1.76, 2.1.1.107), no gene assigned. MetaNetX MNXR69898.
- Fe2+ + sirohydrochlorin => 3 H+ + Siroheme in the cytosol. sirohydrochlorin ferrochelatase (EC 2.1.1.107, 1.3.1.76, 4.99.1.4), no gene assigned. MetaNetX MNXR69900.